Beta-alanine metabolism in Salmonella enterica subsp enterica serovar 4512i str CVM23701
Subsystem of AGORA2 Salmonella enterica subsp enterica serovar 4512i str CVM23701, a genome-scale metabolic model of Salmonella enterica subsp enterica serovar 4512i str CVM23701, version 2.01. It holds 9 reactions and 20 genes.

- trimethylenediaminium + H2O + O2 => beta-Aminopropion aldehyde + Hydrogen peroxide + Ammonium in the cytosol. 1, 3-Diaminopropane:Oxygen Oxidoreductase (Deaminating), encoded by WP_001094307.1.
- beta-Aminopropion aldehyde + H2O + NAD+ => beta-alanine + 2 H+ + NADH in the cytosol. Beta-Aminopropion Aldehyde:NAD+ Oxidoreductase, encoded by SE451236_RS21935 or WP_000153505.1 or WP_000183985.1 or WP_001097680.1.
- Anserine + H2O <=> 3-Methylhistidine + beta-alanine in the cytosol. beta-Alanyl-N(pai)-methyl-L-histidine hydrolase, encoded by WP_000444529.1.
- beta-Alanopine + H2O + NAD+ <=> beta-alanine + H+ + NADH + Pyruvate in the cytosol. N-(D-1-carboxyethyl)-beta-alanine:NAD+ oxidoreductase(beta-alanine-forming), encoded by WP_000624379.1 or SE451236_RS06500.
- H2O + N-Acetyl-beta-alanine <=> Acetate + beta-alanine in the cytosol. N-Acetyl-beta-alanine amidohydrolase, encoded by WP_000271186.1 or SE451236_RS09510.
- 4-Aminobutanal + H2O + NAD+ => 4-Aminobutanoate + 2 H+ + NADH in the cytosol. Aminobutyraldehyde Dehydrogenase (EC 1.2.1.-, 1.2.1.19, 1.2.1.3), encoded by (WP_000183985.1 or WP_001097680.1 or SE451236_RS21935 or WP_000153505.1) or SE451236_RS14025 or (WP_000799940.1 or WP_001289141.1 or SE451236_RS03200).
- 4-Aminobutanal + H2O + NADP+ <=> 4-Aminobutanoate + 2 H+ + NADPH in the cytosol. 4-Aminobutyraldehyde:nad[c]+ oxidoreductase (EC 1.2.1.3), encoded by SE451236_RS21935 or WP_000153505.1 or WP_001097680.1 or WP_000183985.1.
- L-aspartate + H+ => beta-alanine + CO2 in the cytosol. Aspartate 1-Decarboxylase (EC 4.1.1.11, 4.1.1.15), encoded by (WP_000621526.1 or SE451236_RS06970) or (WP_001278579.1 or WP_000978690.1).
- beta-Alanyl-CoA <=> H+ + Ammonium + acryloyl-CoA(4-) in the cytosol. beta-Alanyl-CoA cmmonia-lyase, encoded by WP_001230051.1 or SE451236_RS00275.

Genes: WP_001094307.1, WP_000183985.1, WP_001097680.1, SE451236_RS21935, WP_000153505.1, SE451236_RS14025, WP_000799940.1, WP_001289141.1, SE451236_RS03200, WP_000621526.1, SE451236_RS06970, WP_001278579.1, WP_000978690.1, WP_001230051.1, SE451236_RS00275, WP_000444529.1, WP_000624379.1, SE451236_RS06500, WP_000271186.1, SE451236_RS09510